Aminosugar metabolism in Lactococcus garvieae Lg2
Subsystem of AGORA2 Lactococcus garvieae Lg2, a genome-scale metabolic model of Lactococcus garvieae Lg2, version 2.01. It holds 18 reactions and 26 genes.
Reactions are grouped by the subsystem they have in other AGORA2 strains.

reaction | equation | compartment | EC | gene rule | PMID
Hexosaminidase | N,N-diacetylchitobiose + H2O <-> 2 N-acetyl-D-glucosamine | cytoplasm | 3.2.1.52 | LCGL_RS17465 | -
N-Acetylglucosamine Kinase | N-acetyl-D-glucosamine + ATP -> N-acetyl-D-glucosamine 6-phosphate(2-) + ADP + H+ | cytoplasm | 2.7.1.59 | - | -
Phosphoacetylglucosamine Mutase | N-acetyl-D-glucosamine 6-phosphate(2-) <-> N-Acetyl-D-glucosamine 1-phosphate | cytoplasm | 5.4.2.3 | LCGL_RS13665 or WP_014024579.1 | -
UDP-N-Acetylglucosamine Diphosphorylase | N-Acetyl-D-glucosamine 1-phosphate + H+ + UTP -> Diphosphate + UDP-N-acetyl-alpha-D-glucosamine(2-) | cytoplasm | 2.7.7.23 | 420890.5.1619_5_4.peg | -
UDP-N-acetylglucosamine 2-epimerase | UDP-N-acetyl-alpha-D-glucosamine(2-) <-> UDP-N-acetyl-D-mannosamine | cytoplasm | 5.1.3.14 | WP_014025268.1 or LCGL_RS17715 | -
beta-1,4-N-acetylmannosaminyltransferase | UDP-N-acetyl-D-mannosamine + Undecaprenyl diphospho N-acetyl-glucosamine <-> N-Acetyl-beta-D-mannosaminyl-1,4-N-acetyl-D- glucosaminyldiphosphoundecaprenol + H+ + UDP | cytoplasm | 2.4.1.187 | - | -
UDP-N-acetyl-D-glucosamine 2-epimerase (Hydrolysis) | H2O + UDP-N-acetyl-alpha-D-glucosamine(2-) <-> N-acetyl-D-mannosamine + H+ + UDP | cytoplasm | 3.2.1.183, 5.1.3.14, 5.1.3.7 | WP_014025268.1 or LCGL_RS17715 | -
N-acetylneuraminate synthase | N-acetyl-D-mannosamine + H2O + Phosphoenolpyruvate -> N-acetylneuraminate + phosphate | cytoplasm | 2.5.1.56, 4.1.3.19 | WP_014025339.1 | -
N-Acetyl-D-Mannosamine Kinase | N-acetyl-D-mannosamine + ATP -> N-acetyl-D-mannosamine 6-phosphate(2-) + ADP + H+ | cytoplasm | 2.7.1.60 | LCGL_RS14740 or LCGL_RS14055 or WP_014570970.1 | -
N-Acetylneuraminate 9-Phosphate Pyruvate-Lyase (Pyruvate-Phosphorylating) | N-acetyl-D-mannosamine 6-phosphate(2-) + H2O + Phosphoenolpyruvate -> N-Acetylneuraminate 9-phosphate + phosphate | cytoplasm | 2.5.1.57 | WP_014025339.1 | -
N-acetylmannosamine 6-phosphate epimerase | N-acetyl-D-mannosamine 6-phosphate(2-) <-> N-acetyl-D-glucosamine 6-phosphate(2-) | cytoplasm | 5.1.3.9 | I6G86_RS04315 [WP_014025295.1] or LCGL_RS17870 | -
N-Acetylglucosamine-6-Phosphate Deacetylase | N-acetyl-D-glucosamine 6-phosphate(2-) + H2O -> Acetate + D-Glucosamine 6-phosphate | cytoplasm | 3.5.1.25 | WP_014025067.1 or WP_014025203.1 or LCGL_RS17330 or LCGL_RS16600 | -
Glucosamine-6-Phosphate Deaminase | D-Glucosamine 6-phosphate + H2O -> D-Fructose 6-phosphate + Ammonium | cytoplasm | 3.5.99.6 | WP_014024996.1 or LCGL_RS16170 | -
Glutamine-Fructose-6-Phosphate Transaminase | D-Fructose 6-phosphate + L-glutamine -> D-Glucosamine 6-phosphate + L-glutamate | cytoplasm | 2.6.1.16 | 420890.5.1014.peg | -
UDP-N-Acetylglucosamine 4-Epimerase | UDP-N-acetyl-alpha-D-glucosamine(2-) <-> UDP-N-acetyl-D-galactosamine(2-) | cytoplasm | 5.1.3.7 | LCGL_RS18540 | -
UDP-N-acetylglucosamine 1-carboxyvinyltransferase (EC 2.5.1.7) | Phosphoenolpyruvate + UDP-N-acetyl-alpha-D-glucosamine(2-) <-> phosphate + UDP-N-acetyl-3-O-(1-carboxyvinyl)-D-glucosamine | cytoplasm | 2.5.1.7 | I6G86_RS03260 [WP_003133278.1] or LCGL_RS18830 or murA [WP_003133989.1] or LCGL_RS11710 | -
UDPglucosamine 4-epimerase | UDP-glucosamine <-> UDP-galactosamine | cytoplasm | - | LCGL_RS18540 | -
UDPgalactopyranose mutase | UDP-D-galactose(2-) -> UDP-D-galacto-1,4-furanose | cytoplasm | 5.4.99.9 | WP_014024169.1 or LCGL_RS10680 | -

Genes: LCGL_RS13665, WP_014024579.1, WP_014025339.1, WP_014025067.1, WP_014025203.1, LCGL_RS17330, LCGL_RS16600, LCGL_RS17465, I6G86_RS04315, LCGL_RS17870, LCGL_RS14740, LCGL_RS14055, WP_014570970.1, LCGL_RS18540, WP_014024996.1, LCGL_RS16170, 420890.5.1014.peg, WP_014025268.1, LCGL_RS17715, I6G86_RS03260, LCGL_RS18830, murA, LCGL_RS11710, 420890.5.1619_5_4.peg, WP_014024169.1, LCGL_RS10680